Rectum.out.p_ctg.gfa.seq.fa.len.circular.fa.121 (ParkinsonLab/ChickenGIT_modeling): anteiso-branched-chain fatty acid biosynthesis
Organism: an organism or community that the file does not name
53 reactions and 8 genes.

1. Dodecanoyl-[acyl-carrier protein]:malonyl-CoA C-acyltransferase(decarboxylating, oxoacyl- and enoyl-reducing), EC 2.3.1.85, 2.3.1.86
   H+ + NADH + (2E)-Dodecenoyl-[acp] -> NAD + Dodecanoyl-ACP  (cytosol)
   Genes: Rectum_out_p_ctg_gfa_seq_fa_len_circular_1126705_1125194 or Rectum_out_p_ctg_gfa_seq_fa_len_circular_1461831_1463360 or Rectum_out_p_ctg_gfa_seq_fa_len_circular_242248_243012 or Rectum_out_p_ctg_gfa_seq_fa_len_circular_613918_613181

2. dodecanoyl-[acyl-carrier-protein]:malonyl-[acyl-carrier-protein] C-acyltransferase (decarboxylating), EC 2.3.1.179, 2.3.1.41
   H+ + Dodecanoyl-ACP + Malonyl-acyl-carrierprotein- -> CO2 + 3-oxotetradecanoyl-acp + ACP  (cytosol)
   Genes: Rectum_out_p_ctg_gfa_seq_fa_len_circular_1126705_1125194 or Rectum_out_p_ctg_gfa_seq_fa_len_circular_1461831_1463360 or Rectum_out_p_ctg_gfa_seq_fa_len_circular_612642_611416 or Rectum_out_p_ctg_gfa_seq_fa_len_circular_613918_613181 or Rectum_out_p_ctg_gfa_seq_fa_len_circular_615888_614971

3. Dodecanoyl-[acyl-carrier-protein] hydrolase, EC 3.1.2.21
   H2O + Dodecanoyl-ACP -> H+ + ACP + ddca  (cytosol)
   Genes: Rectum_out_p_ctg_gfa_seq_fa_len_circular_552596_550383

4. (3R)-3-Hydroxybutanoyl-[acyl-carrier-protein] hydro-lyase, EC 4.2.1.59, 4.2.1.58, 4.2.1.60, 4.2.1.61
   (R)-3-Hydroxybutanoyl-[acyl-carrier protein] -> H2O + But-2-enoyl-[acyl-carrier protein]  (cytosol)

5. Butyryl-[acyl-carrier protein]:malonyl-CoA C-acyltransferase(decarboxylating, oxoacyl- and enoyl-reducing), EC 2.3.1.85, 2.3.1.86
   H+ + NADH + But-2-enoyl-[acyl-carrier protein] -> NAD + Butyryl-ACP  (cytosol)
   Genes: Rectum_out_p_ctg_gfa_seq_fa_len_circular_1126705_1125194 or Rectum_out_p_ctg_gfa_seq_fa_len_circular_1461831_1463360 or Rectum_out_p_ctg_gfa_seq_fa_len_circular_242248_243012 or Rectum_out_p_ctg_gfa_seq_fa_len_circular_613918_613181

6. butyryl-[acyl-carrier protein]:malonyl-[acyl-carrier-protein] C-acyltransferase (decarboxylating), EC 2.3.1.179, 2.3.1.41
   H+ + Butyryl-ACP + Malonyl-acyl-carrierprotein- -> CO2 + 3-Oxohexanoyl-[acp] + ACP  (cytosol)
   Genes: Rectum_out_p_ctg_gfa_seq_fa_len_circular_1126705_1125194 or Rectum_out_p_ctg_gfa_seq_fa_len_circular_1461831_1463360 or Rectum_out_p_ctg_gfa_seq_fa_len_circular_612642_611416 or Rectum_out_p_ctg_gfa_seq_fa_len_circular_613918_613181 or Rectum_out_p_ctg_gfa_seq_fa_len_circular_615888_614971

7. Butyryl-[acyl-carrier protein]:malonyl-CoA C-acyltransferase(decarboxylating, oxoacyl- and enoyl-reducing and thioester-hydrolysing), EC 1.3.1.39, 1.3.1.10
   H+ + NADPH + But-2-enoyl-[acyl-carrier protein] -> NADP + Butyryl-ACP  (cytosol)
   Genes: Rectum_out_p_ctg_gfa_seq_fa_len_circular_242251_243006

8. 3-hydroxyacyl-[acyl-carrier-protein] dehydratase (n-C4:0), EC 4.2.1.59, 4.2.1.58, 4.2.1.60, 4.2.1.61
   (R)-3-Hydroxyacyl-[acyl-carrier protein] <-> H2O + But-2-enoyl-[acyl-carrier protein]  (cytosol)

9. (3R)-3-Hydroxybutanoyl-[acyl-carrier-protein] hydro-lyase, EC 2.3.1.85, 2.3.1.86
   D-3-Hydroxyhexanoyl-[acp] <-> H2O + (2E)-Hexenoyl-[acp]  (cytosol)
   Genes: Rectum_out_p_ctg_gfa_seq_fa_len_circular_1126705_1125194 or Rectum_out_p_ctg_gfa_seq_fa_len_circular_1461831_1463360 or Rectum_out_p_ctg_gfa_seq_fa_len_circular_613918_613181

10. Hexanoyl-[acyl-carrier protein]:malonyl-CoA C-acyltransferase(decarboxylating, oxoacyl- and enoyl-reducing), EC 2.3.1.85, 2.3.1.86
   H+ + NADH + (2E)-Hexenoyl-[acp] -> NAD + Hexanoyl-ACP  (cytosol)
   Genes: Rectum_out_p_ctg_gfa_seq_fa_len_circular_1126705_1125194 or Rectum_out_p_ctg_gfa_seq_fa_len_circular_1461831_1463360 or Rectum_out_p_ctg_gfa_seq_fa_len_circular_242248_243012 or Rectum_out_p_ctg_gfa_seq_fa_len_circular_613918_613181

11. hexanoyl-[acyl-carrier protein]:malonyl-[acyl-carrier-protein] C-acyltransferase (decarboxylating), EC 2.3.1.179, 2.3.1.41
   H+ + Hexanoyl-ACP + Malonyl-acyl-carrierprotein- -> CO2 + 3-oxooctanoyl-acp + ACP  (cytosol)
   Genes: Rectum_out_p_ctg_gfa_seq_fa_len_circular_1126705_1125194 or Rectum_out_p_ctg_gfa_seq_fa_len_circular_1461831_1463360 or Rectum_out_p_ctg_gfa_seq_fa_len_circular_612642_611416 or Rectum_out_p_ctg_gfa_seq_fa_len_circular_613918_613181 or Rectum_out_p_ctg_gfa_seq_fa_len_circular_615888_614971

12. Hexanoyl-[acyl-carrier protein]:oxoacyl- and enoyl-reducing and thioester-hydrolysing), EC 2.3.1.86, 2.3.1.85
   H+ + NADPH + (2E)-Hexenoyl-[acp] -> NADP + Hexanoyl-ACP  (cytosol)
   Genes: Rectum_out_p_ctg_gfa_seq_fa_len_circular_242251_243006 or Rectum_out_p_ctg_gfa_seq_fa_len_circular_613918_613181

13. (3R)-3-Hydroxypalmitoyl-[acyl-carrier-protein] hydro-lyase, EC 2.3.1.85, 2.3.1.86
   R-3-hydroxypalmitoyl-acyl-carrierprotein- <-> H2O + (2E)-Hexadecenoyl-[acp]  (cytosol)
   Genes: Rectum_out_p_ctg_gfa_seq_fa_len_circular_1126705_1125194 or Rectum_out_p_ctg_gfa_seq_fa_len_circular_1461831_1463360 or Rectum_out_p_ctg_gfa_seq_fa_len_circular_613918_613181

14. Hexadecanoyl-[acyl-carrier protein]:malonyl-CoA C-acyltransferase(decarboxylating, oxoacyl- and enoyl-reducing), EC 2.3.1.85, 2.3.1.86
   H+ + NADH + (2E)-Hexadecenoyl-[acp] -> NAD + hexadecanoyl-acp  (cytosol)
   Genes: Rectum_out_p_ctg_gfa_seq_fa_len_circular_1126705_1125194 or Rectum_out_p_ctg_gfa_seq_fa_len_circular_1461831_1463360 or Rectum_out_p_ctg_gfa_seq_fa_len_circular_242248_243012 or Rectum_out_p_ctg_gfa_seq_fa_len_circular_613918_613181

15. Hexadecanoyl-[acyl-carrier protein:malonyl-CoA C-acyltransferase(decarboxylating, oxoacyl- and enoyl-reducing and thioester-hydrolysing), EC 2.3.1.86, 2.3.1.85
   H+ + NADPH + (2E)-Hexadecenoyl-[acp] -> NADP + hexadecanoyl-acp  (cytosol)
   Genes: Rectum_out_p_ctg_gfa_seq_fa_len_circular_242251_243006 or Rectum_out_p_ctg_gfa_seq_fa_len_circular_613918_613181

16. trans hexadecenoyl-[acp] reductase, EC 1.3.1.9
   H+ + NADH + (2E)-Hexadecenoyl-[acp] -> NAD + Palmitoyl-ACP  (cytosol)
   Genes: Rectum_out_p_ctg_gfa_seq_fa_len_circular_242248_243012

17. trans hexadecenoyl-[acp] reductase (NADPH, B-specific), EC 1.3.1.10, 1.3.1.104, 1.3.1.39
   H+ + NADPH + (2E)-Hexadecenoyl-[acp] <-> NADP + Palmitoyl-ACP  (cytosol)
   Genes: Rectum_out_p_ctg_gfa_seq_fa_len_circular_242251_243006

18. (3R)-3-Hydroxybutanoyl-[acyl-carrier-protein] hydro-lyase, EC 2.3.1.85, 2.3.1.86
   (R)-3-Hydroxydecanoyl-[acyl-carrier protein] <-> H2O + (2E)-Decenoyl-[acp]  (cytosol)
   Genes: Rectum_out_p_ctg_gfa_seq_fa_len_circular_1126705_1125194 or Rectum_out_p_ctg_gfa_seq_fa_len_circular_1461831_1463360 or Rectum_out_p_ctg_gfa_seq_fa_len_circular_613918_613181

19. Decanoyl-[acyl-carrier protein]:malonyl-CoA C-acyltransferase(decarboxylating, oxoacyl- and enoyl-reducing), EC 2.3.1.85, 2.3.1.86
   H+ + NADH + (2E)-Decenoyl-[acp] -> NAD + Decanoyl-ACP  (cytosol)
   Genes: Rectum_out_p_ctg_gfa_seq_fa_len_circular_1126705_1125194 or Rectum_out_p_ctg_gfa_seq_fa_len_circular_1461831_1463360 or Rectum_out_p_ctg_gfa_seq_fa_len_circular_242248_243012 or Rectum_out_p_ctg_gfa_seq_fa_len_circular_613918_613181

20. Decanoyl-[acyl-carrier protein]:malonyl-[acyl-carrier-protein] C-acyltransferase (decarboxylating), EC 2.3.1.179, 2.3.1.41
   H+ + Decanoyl-ACP + Malonyl-acyl-carrierprotein- -> CO2 + 3-oxododecanoyl-acp + ACP  (cytosol)
   Genes: Rectum_out_p_ctg_gfa_seq_fa_len_circular_1126705_1125194 or Rectum_out_p_ctg_gfa_seq_fa_len_circular_1461831_1463360 or Rectum_out_p_ctg_gfa_seq_fa_len_circular_612642_611416 or Rectum_out_p_ctg_gfa_seq_fa_len_circular_613918_613181 or Rectum_out_p_ctg_gfa_seq_fa_len_circular_615888_614971

21. fatty-acyl-ACP hydrolase, EC 3.1.2.14
   H2O + Decanoyl-ACP -> H+ + ACP + Decanoate  (cytosol)

22. Decanoyl-[acyl-carrier protein]:malonyl-CoA C-acyltransferase(decarboxylating, oxoacyl- and enoyl-reducing and thioester-hydrolysing), EC 2.3.1.86, 2.3.1.85
   H+ + NADPH + (2E)-Decenoyl-[acp] -> NADP + Decanoyl-ACP  (cytosol)
   Genes: Rectum_out_p_ctg_gfa_seq_fa_len_circular_242251_243006 or Rectum_out_p_ctg_gfa_seq_fa_len_circular_613918_613181

23. (3R)-3-Hydroxybutanoyl-[acyl-carrier-protein] hydro-lyase, EC 2.3.1.85, 2.3.1.86
   (R)-3-Hydroxyoctanoyl-[acyl-carrier protein] -> H2O + (2E)-Octenoyl-[acp]  (cytosol)
   Genes: Rectum_out_p_ctg_gfa_seq_fa_len_circular_1126705_1125194 or Rectum_out_p_ctg_gfa_seq_fa_len_circular_1461831_1463360 or Rectum_out_p_ctg_gfa_seq_fa_len_circular_613918_613181

24. Octanoyl-[acyl-carrier protein]:malonyl-CoA C-acyltransferase(decarboxylating, oxoacyl- and enoyl-reducing), EC 2.3.1.85, 2.3.1.86
   H+ + NADH + (2E)-Octenoyl-[acp] -> NAD + Octanoyl-ACP  (cytosol)
   Genes: Rectum_out_p_ctg_gfa_seq_fa_len_circular_1126705_1125194 or Rectum_out_p_ctg_gfa_seq_fa_len_circular_1461831_1463360 or Rectum_out_p_ctg_gfa_seq_fa_len_circular_242248_243012 or Rectum_out_p_ctg_gfa_seq_fa_len_circular_613918_613181

25. Octanoyl-[acyl-carrier protein]:malonyl-[acyl-carrier-protein] C-acyltransferase (decarboxylating), EC 2.3.1.179, 2.3.1.41
   H+ + Octanoyl-ACP + Malonyl-acyl-carrierprotein- -> CO2 + 3-oxodecanoyl-acp + ACP  (cytosol)
   Genes: Rectum_out_p_ctg_gfa_seq_fa_len_circular_1126705_1125194 or Rectum_out_p_ctg_gfa_seq_fa_len_circular_1461831_1463360 or Rectum_out_p_ctg_gfa_seq_fa_len_circular_612642_611416 or Rectum_out_p_ctg_gfa_seq_fa_len_circular_613918_613181 or Rectum_out_p_ctg_gfa_seq_fa_len_circular_615888_614971

26. fatty-acyl-ACP hydrolase, EC 3.1.2.14
   H2O + Octanoyl-ACP -> H+ + ACP + octanoate  (cytosol)

27. Octanoyl-[acyl-carrier protein]:malonyl-CoA C-acyltransferase(decarboxylating, oxoacyl- and enoyl-reducing and thioester-hydrolysing), EC 2.3.1.86, 2.3.1.85
   H+ + NADPH + (2E)-Octenoyl-[acp] -> NADP + Octanoyl-ACP  (cytosol)
   Genes: Rectum_out_p_ctg_gfa_seq_fa_len_circular_242251_243006 or Rectum_out_p_ctg_gfa_seq_fa_len_circular_613918_613181

28. (3R)-3-Hydroxypalmitoyl-[acyl-carrier-protein] hydro-lyase, EC 2.3.1.85, 2.3.1.86
   HMA <-> H2O + (2E)-Tetradecenoyl-[acp]  (cytosol)
   Genes: Rectum_out_p_ctg_gfa_seq_fa_len_circular_1126705_1125194 or Rectum_out_p_ctg_gfa_seq_fa_len_circular_1461831_1463360 or Rectum_out_p_ctg_gfa_seq_fa_len_circular_613918_613181

29. Tetradecanoyl-[acyl-carrier protein]:malonyl-CoA C-acyltransferase(decarboxylating, oxoacyl- and enoyl-reducing), EC 2.3.1.85, 2.3.1.86
   H+ + NADH + (2E)-Tetradecenoyl-[acp] -> NAD + Myristoyl-ACP  (cytosol)
   Genes: Rectum_out_p_ctg_gfa_seq_fa_len_circular_1126705_1125194 or Rectum_out_p_ctg_gfa_seq_fa_len_circular_1461831_1463360 or Rectum_out_p_ctg_gfa_seq_fa_len_circular_242248_243012 or Rectum_out_p_ctg_gfa_seq_fa_len_circular_613918_613181

30. Tetradecanoyl-[acyl-carrier protein]:malonyl-[acyl-carrier-protein] C-acyltransferase (decarboxylating), EC 2.3.1.179, 2.3.1.41
   H+ + Myristoyl-ACP + Malonyl-acyl-carrierprotein- -> CO2 + 3-oxohexadecanoyl-acp + ACP  (cytosol)
   Genes: Rectum_out_p_ctg_gfa_seq_fa_len_circular_1126705_1125194 or Rectum_out_p_ctg_gfa_seq_fa_len_circular_1461831_1463360 or Rectum_out_p_ctg_gfa_seq_fa_len_circular_612642_611416 or Rectum_out_p_ctg_gfa_seq_fa_len_circular_613918_613181 or Rectum_out_p_ctg_gfa_seq_fa_len_circular_615888_614971

31. fatty-acyl-ACP hydrolase, EC 3.1.2.14
   H2O + Myristoyl-ACP -> H+ + ACP + Myristic acid  (cytosol)

32. Tetradecanoyl-[acyl-carrier protein]:malonyl-CoA C-acyltransferase(decarboxylating, oxoacyl- and enoyl-reducing and thioester-hydrolysing), EC 2.3.1.86, 2.3.1.85
   H+ + NADPH + (2E)-Tetradecenoyl-[acp] -> NADP + Myristoyl-ACP  (cytosol)
   Genes: Rectum_out_p_ctg_gfa_seq_fa_len_circular_242251_243006 or Rectum_out_p_ctg_gfa_seq_fa_len_circular_613918_613181

33. Acyl-[acyl-carrier-protein]:malonyl-[acyl-carrier-protein] C-acyltransferase (decarboxylating), EC 2.3.1.179, 2.3.1.41
   H+ + Malonyl-acyl-carrierprotein- + Acetyl-ACP -> CO2 + Acetoacetyl-ACP + ACP  (cytosol)
   Genes: Rectum_out_p_ctg_gfa_seq_fa_len_circular_1126705_1125194 or Rectum_out_p_ctg_gfa_seq_fa_len_circular_1461831_1463360 or Rectum_out_p_ctg_gfa_seq_fa_len_circular_612642_611416 or Rectum_out_p_ctg_gfa_seq_fa_len_circular_613918_613181 or Rectum_out_p_ctg_gfa_seq_fa_len_circular_615888_614971

34. Dodecanoyl-[acyl-carrier protein]: malonyl-CoA C-acyltransferase(decarboxylating, oxoacyl- and enoyl-reducing and thioester-hydrolysing), EC 2.3.1.86, 2.3.1.85
   H+ + NADPH + (2E)-Dodecenoyl-[acp] -> NADP + Dodecanoyl-ACP  (cytosol)
   Genes: Rectum_out_p_ctg_gfa_seq_fa_len_circular_242251_243006 or Rectum_out_p_ctg_gfa_seq_fa_len_circular_613918_613181

35. acyl-[acyl-carrier-protein]:NAD+ oxidoreductase, EC 1.3.1.9
   H+ + NADH + trans-2,3-Dehydroacyl-[acyl-carrier protein] -> NAD + Acyl-[acyl-carrier protein]  (cytosol)
   Genes: Rectum_out_p_ctg_gfa_seq_fa_len_circular_242248_243012

36. Acyl-[acyl-carrier protein]:NADP+ oxidoreductase (A-specific), EC 1.3.1.10, 1.3.1.104, 1.3.1.39
   H+ + NADPH + trans-2,3-Dehydroacyl-[acyl-carrier protein] -> NADP + Acyl-[acyl-carrier protein]  (cytosol)
   Genes: Rectum_out_p_ctg_gfa_seq_fa_len_circular_242251_243006

37. (3R)-3-Hydroxypalmitoyl-[acyl-carrier protein] hydro-lyase, EC 4.2.1.59, 4.2.1.58, 4.2.1.60, 4.2.1.61
   R-3-hydroxypalmitoyl-acyl-carrierprotein- <-> H2O + 2-Hexadecenoyl-[acyl-carrier protein]  (cytosol)

38. rxn07579, EC 1.3.1.9
   H+ + NADH + (2E)-Octadecenoyl-[acp] -> NAD + Stearoyl-[acyl-carrier protein]  (cytosol)
   Genes: Rectum_out_p_ctg_gfa_seq_fa_len_circular_242248_243012

39. RXN-9548, EC 3.1.2.14
   H2O + Stearoyl-[acyl-carrier protein] -> H+ + ACP + ocdca  (cytosol)

40. 3-hydroxyacyl-[acyl-carrier-protein] dehydratase (n-C12:1), EC 4.2.1.59, 4.2.1.58, 4.2.1.60, 4.2.1.61
   (R)-3-hydroxy-cis-dodec-5-enoyl-[acyl-carrier protein] -> H2O + trans-3-cis-5-dodecenoyl-[acyl-carrier protein]  (cytosol)

41. enoyl-[acyl-carrier-protein] reductase (NADH) (n-C12:1), EC 1.3.1.9
   H+ + NADH + trans-3-cis-5-dodecenoyl-[acyl-carrier protein] <-> NAD + cis-dodec-5-enoyl-[acyl-carrier protein]  (cytosol)
   Genes: Rectum_out_p_ctg_gfa_seq_fa_len_circular_242248_243012

42. enoyl-[acyl-carrier-protein] reductase (NADPH) (n-C12:1), EC 1.3.1.39, 1.3.1.10
   H+ + NADPH + trans-3-cis-5-dodecenoyl-[acyl-carrier protein] <-> NADP + cis-dodec-5-enoyl-[acyl-carrier protein]  (cytosol)
   Genes: Rectum_out_p_ctg_gfa_seq_fa_len_circular_242251_243006

43. 3-hydroxyacyl-[acyl-carrier-protein] dehydratase (n-C14:1), EC 4.2.1.59, 4.2.1.58, 4.2.1.60, 4.2.1.61
   (R)-3-hydroxy-cis-myristol-7-eoyl-[acyl-carrier protein] -> H2O + trans-3-cis-7-myristoleoyl-[acyl-carrier protein]  (cytosol)

44. enoyl-[acyl-carrier-protein] reductase (NADH) (n-C14:1), EC 1.3.1.9
   H+ + NADH + trans-3-cis-7-myristoleoyl-[acyl-carrier protein] <-> NAD + Tetradecenoyl-ACP  (cytosol)
   Genes: Rectum_out_p_ctg_gfa_seq_fa_len_circular_242248_243012

45. enoyl-[acyl-carrier-protein] reductase (NADPH) (n-C14:1), EC 1.3.1.39, 1.3.1.10
   H+ + NADPH + trans-3-cis-7-myristoleoyl-[acyl-carrier protein] <-> NADP + Tetradecenoyl-ACP  (cytosol)
   Genes: Rectum_out_p_ctg_gfa_seq_fa_len_circular_242251_243006

46. 3-hydroxyacyl-[acyl-carrier-protein] dehydratase (n-C16:1), EC 4.2.1.59, 4.2.1.58, 4.2.1.60, 4.2.1.61
   (R)-3-hydroxy-cis-palm-9-eoyl-[acyl-carrier protein] -> H2O + trans-3-cis-9-palmitoleoyl-[acyl-carrier protein]  (cytosol)

47. enoyl-[acyl-carrier-protein] reductase (NADH) (n-C16:1), EC 1.3.1.9
   H+ + NADH + trans-3-cis-9-palmitoleoyl-[acyl-carrier protein] <-> NAD + Hexadecenoyl-ACP  (cytosol)
   Genes: Rectum_out_p_ctg_gfa_seq_fa_len_circular_242248_243012

48. enoyl-[acyl-carrier-protein] reductase (NADPH) (n-C16:1), EC 1.3.1.39, 1.3.1.10
   H+ + NADPH + trans-3-cis-9-palmitoleoyl-[acyl-carrier protein] <-> NADP + Hexadecenoyl-ACP  (cytosol)
   Genes: Rectum_out_p_ctg_gfa_seq_fa_len_circular_242251_243006

49. 3-hydroxyacyl-[acyl-carrier-protein] dehydratase (n-C18:0), EC 4.2.1.59, 4.2.1.58, 4.2.1.60, 4.2.1.61
   R-3-Hydroxyoctadecanoyl-acyl-carrierprotein- -> H2O + trans-octadec-2-enoyl-[acyl-carrier protein]  (cytosol)

50. 3-hydroxyacyl-[acyl-carrier-protein] dehydratase (n-C18:1), EC 4.2.1.59, 4.2.1.58, 4.2.1.60, 4.2.1.61
   (R)-3-hydroxy-cis-vacc-11-enoyl-[acyl-carrier protein] -> H2O + trans-3-cis-11-vacceoyl-[acyl-carrier protein]  (cytosol)

51. enoyl-[acyl-carrier-protein] reductase (NADH) (n-C18:1), EC 1.3.1.9
   H+ + NADH + trans-3-cis-11-vacceoyl-[acyl-carrier protein] <-> NAD + Octadecenoyl-ACP  (cytosol)
   Genes: Rectum_out_p_ctg_gfa_seq_fa_len_circular_242248_243012

52. enoyl-[acyl-carrier-protein] reductase (NADPH) (n-C18:1), EC 1.3.1.39, 1.3.1.10
   H+ + NADPH + trans-3-cis-11-vacceoyl-[acyl-carrier protein] <-> NADP + Octadecenoyl-ACP  (cytosol)
   Genes: Rectum_out_p_ctg_gfa_seq_fa_len_circular_242251_243006

53. fatty-acyl-ACP hydrolase, EC 3.1.2.14
   H2O + Octadecanoyl-ACP -> H+ + ACP + ocdca  (cytosol)

Genes: Rectum_out_p_ctg_gfa_seq_fa_len_circular_1126705_1125194, Rectum_out_p_ctg_gfa_seq_fa_len_circular_1461831_1463360, Rectum_out_p_ctg_gfa_seq_fa_len_circular_242248_243012, Rectum_out_p_ctg_gfa_seq_fa_len_circular_613918_613181, Rectum_out_p_ctg_gfa_seq_fa_len_circular_612642_611416, Rectum_out_p_ctg_gfa_seq_fa_len_circular_615888_614971, Rectum_out_p_ctg_gfa_seq_fa_len_circular_242251_243006, Rectum_out_p_ctg_gfa_seq_fa_len_circular_552596_550383